A KEGG organism pathway
Organism: Candidatus Andeanibacterium colombiense (Prokaryotes > Bacteria > Alphaproteobacteria > Andeanibacterium)
Derived from the reference map by orthology, which does not show that the pathway is active here.

Reaction sequence 1
Step 1: Sulfate => Adenylyl sulfate. ATP + Sulfate <=> Diphosphate + Adenylyl sulfate (R00529, EC 2.7.7.4). Catalysed by bifunctional enzyme CysN/CysC: cysN (P0Y56_06815); sulfate adenylyltransferase subunit 2: cysD (P0Y56_06810).
Step 2: Adenylyl sulfate => 3'-Phosphoadenylyl sulfate. ATP + Adenylyl sulfate <=> ADP + 3'-Phosphoadenylyl sulfate (R00509, EC 2.7.1.25). Catalysed by bifunctional enzyme CysN/CysC: cysN.
Step 3: 3'-Phosphoadenylyl sulfate => Sulfite. Thioredoxin + 3'-Phosphoadenylyl sulfate <=> Thioredoxin disulfide + Sulfite + Adenosine 3',5'-bisphosphate (R02021, EC 1.8.4.8). Catalysed by phosphoadenosine phosphosulfate reductase: P0Y56_06885.
Step 4: Sulfite => Hydrogen sulfide. Hydrogen sulfide + 3 NADP+ + 3 H2O <=> Sulfite + 3 NADPH + 3 H+ (R00858, EC 1.8.1.2). Catalysed by sulfite reductase (NADPH) flavoprotein alpha-component: P0Y56_16455; sulfite reductase (NADPH) hemoprotein beta-component: P0Y56_06875.

Name of this pathway: Sulfur cycle - Candidatus Andeanibacterium colombiense
KEGG pathway acob01320
Class: Pathway map

Modules complete in this genome
* Cysteine biosynthesis, serine => cysteine (M00021)
* Assimilatory sulfate reduction, sulfate => H2S (M00176)
